SRR9222460.asm1 (Gibbons-Lab/2021_microbiome_course_data): Secondary transporters
Organism: an organism or community that the file does not name
9 reactions and 7 genes.
The model file names no subsystems; reactions are grouped by the subsystem or pathway that their identifiers have in BiGG, VMH, KEGG or MetaCyc, so a group may be only a fragment of its pathway.

1. CAt6
   Calcium [cytosol] + Sodium [extracellular space] <-> Calcium [extracellular space] + Sodium [cytosol]
   Genes: k141_146_82

2. CELBt2
   Cellobiose [extracellular space] + H+ [extracellular space] -> Cellobiose [cytosol] + H+ [cytosol]
   Genes: k141_146_116

3. GALt2_3
   Beta D-Galactose [extracellular space] + H+ [extracellular space] -> Beta D-Galactose [cytosol] + H+ [cytosol]
   Genes: k141_146_116

4. GLCAt2
   Alpha D-glucose [extracellular space] + H+ [extracellular space] -> Alpha D-glucose [cytosol] + H+ [cytosol]
   Genes: k141_146_116

5. MALt3r
   H+ [extracellular space] + L-Malate [cytosol] -> H+ [cytosol] + L-Malate [extracellular space]
   Genes: k141_26_20

6. NAt6
   H+ [extracellular space] + Sodium [extracellular space] -> H+ [cytosol] + Sodium [cytosol]
   Genes: k141_91_60

7. D sorbitol transport in via proton symport
   H+ [extracellular space] + D-Sorbitol [extracellular space] -> H+ [cytosol] + D-Sorbitol [cytosol]
   Genes: k141_146_116 or k141_166_8

8. XANt3
   Uracil [extracellular space] + Xanthine [extracellular space] -> Uracil [cytosol] + Xanthine [cytosol]
   Genes: k141_33_58

9. Major Facilitator(MFS) TCDB:2.A.1.14.6
   Sodium [extracellular space] + Phosphate [extracellular space] -> Sodium [cytosol] + Phosphate [cytosol]
   Genes: k141_58_7

Genes: k141_146_82, k141_146_116, k141_26_20, k141_91_60, k141_166_8, k141_33_58, k141_58_7